A KEGG organism pathway
Organism: Campylobacter jejuni subsp. jejuni M1 (Prokaryotes > Bacteria > Campylobacterota > Campylobacter)
The steps and any description are KEGG's general ones. This genome's genes are matched to them by orthology.

[Reaction sequence 1]
Step 1: L-Glutamate => L-Glutamyl 5-phosphate. ATP + L-Glutamate <=> ADP + L-Glutamyl 5-phosphate (R00239, EC 2.7.2.11). Catalysed by glutamate 5-kinase: proB (CJM1_0096).
Step 2: L-Glutamyl 5-phosphate => L-Glutamate 5-semialdehyde. L-Glutamate 5-semialdehyde + Orthophosphate + NADP+ <=> L-Glutamyl 5-phosphate + NADPH + H+ (R03313, EC 1.2.1.41). Catalysed by glutamate-5-semialdehyde dehydrogenase: proA (CJM1_0533).
Step 3: L-Glutamate 5-semialdehyde <=> (S)-1-Pyrroline-5-carboxylate. L-Glutamate 5-semialdehyde <=> (S)-1-Pyrroline-5-carboxylate + H2O (R03314). Non-enzymatic.
Step 4: (S)-1-Pyrroline-5-carboxylate <=> L-Proline. L-Proline + NADP+ <=> (S)-1-Pyrroline-5-carboxylate + NADPH + H+ (R01251, EC 1.5.1.2). Catalysed by pyrroline-5-carboxylate reductase: proC (CJM1_1053).

[Reaction sequence 2]
Step 1: L-Proline => (S)-1-Pyrroline-5-carboxylate. L-Proline + Quinone <=> (S)-1-Pyrroline-5-carboxylate + Hydroquinone (R01253, EC 1.5.5.2). Catalysed by RHH-type transcriptional regulator, proline utilization regulon repressor / proline dehydrogenase / delta 1-pyrroline-5-carboxylate dehydrogenase: putA (CJM1_1447).
Step 2: (S)-1-Pyrroline-5-carboxylate <=> L-Glutamate 5-semialdehyde. L-Glutamate 5-semialdehyde <=> (S)-1-Pyrroline-5-carboxylate + H2O (R03314). Non-enzymatic.
Step 3: L-Glutamate 5-semialdehyde => L-Glutamate. L-Glutamate 5-semialdehyde + NADP+ + H2O <=> L-Glutamate + NADPH + H+ (R13148, EC 1.2.1.88). Catalysed by RHH-type transcriptional regulator, proline utilization regulon repressor / proline dehydrogenase / delta 1-pyrroline-5-carboxylate dehydrogenase: putA.

[Further reactions]
  L-Arginine => Agmatine. L-Arginine <=> Agmatine + CO2 (R00566, EC 4.1.1.19). Catalysed by arginine decarboxylase: speA (CJM1_0738).
  (S)-1-Pyrroline-5-carboxylate <=> L-Proline. L-Proline + NAD+ <=> (S)-1-Pyrroline-5-carboxylate + NADH + H+ (R01248, EC 1.5.1.2). Catalysed by pyrroline-5-carboxylate reductase: proC.
  Agmatine => N-Carbamoylputrescine. Agmatine + H2O <=> N-Carbamoylputrescine + Ammonia (R01416, EC 3.5.3.12). Catalysed by agmatine deiminase: CJM1_0928.
  N-Carbamoylputrescine => Putrescine. N-Carbamoylputrescine + H2O <=> Putrescine + CO2 + Ammonia (R01152, EC 3.5.1.53). Catalysed by N-carbamoylputrescine amidase: CJM1_0926.
  Agmatine => N1-[(S)-3-amino-3-carboxypropyl]agmatine. N1-[(S)-3-amino-3-carboxypropyl]agmatine + NADP+ + H2O <=> Agmatine + L-Aspartate 4-semialdehyde + NADPH + H+ (R13291, EC 1.5.1.55). Catalysed by carboxyaminopropylagmatine dehydrogenase: lys1 (CJM1_0172).
  N1-[(S)-3-amino-3-carboxypropyl]agmatine => N1-(3-Aminopropyl)agmatine. N1-[(S)-3-amino-3-carboxypropyl]agmatine <=> N1-(3-Aminopropyl)agmatine + CO2 (R13284, EC 4.1.1.127). Catalysed by carboxyaminopropylagmatine decarboxylase: nspC (CJM1_1459).
  L-Glutamate 5-semialdehyde => L-Glutamate. L-Glutamate 5-semialdehyde + NAD+ + H2O <=> L-Glutamate + NADH + H+ (R00245, EC 1.2.1.88). Catalysed by RHH-type transcriptional regulator, proline utilization regulon repressor / proline dehydrogenase / delta 1-pyrroline-5-carboxylate dehydrogenase: putA.
  (S)-1-Pyrroline-5-carboxylate => L-Glutamate. (S)-1-Pyrroline-5-carboxylate + NAD+ + 2 H2O <=> L-Glutamate + NADH + H+ (R00707, EC 1.2.1.88). Catalysed by RHH-type transcriptional regulator, proline utilization regulon repressor / proline dehydrogenase / delta 1-pyrroline-5-carboxylate dehydrogenase: putA.
  L-1-Pyrroline-3-hydroxy-5-carboxylate => Hydroxyproline. Hydroxyproline + NAD+ <=> L-1-Pyrroline-3-hydroxy-5-carboxylate + NADH + H+ (R03291, EC 1.5.1.2). Catalysed by pyrroline-5-carboxylate reductase: proC.
  L-1-Pyrroline-3-hydroxy-5-carboxylate => Hydroxyproline. Hydroxyproline + NADP+ <=> L-1-Pyrroline-3-hydroxy-5-carboxylate + NADPH + H+ (R03293, EC 1.5.1.2). Catalysed by pyrroline-5-carboxylate reductase: proC.
  L-4-Hydroxyglutamate semialdehyde => L-erythro-4-Hydroxyglutamate. L-erythro-4-Hydroxyglutamate + NADH + H+ <=> L-4-Hydroxyglutamate semialdehyde + NAD+ + H2O (R05051, EC 1.2.1.88). Catalysed by RHH-type transcriptional regulator, proline utilization regulon repressor / proline dehydrogenase / delta 1-pyrroline-5-carboxylate dehydrogenase: putA.
  L-erythro-4-Hydroxyglutamate => (4R)-4-Hydroxy-2-oxoglutarate. L-erythro-4-Hydroxyglutamate + 2-Oxoglutarate <=> (4R)-4-Hydroxy-2-oxoglutarate + L-Glutamate (R05052, EC 2.6.1.1). Catalysed by aspartate aminotransferase: aspC (CJM1_0736).
  L-1-Pyrroline-3-hydroxy-5-carboxylate => L-erythro-4-Hydroxyglutamate. L-1-Pyrroline-3-hydroxy-5-carboxylate + NAD+ + 2 H2O <=> L-erythro-4-Hydroxyglutamate + NADH + H+ (R04444, EC 1.2.1.88). Catalysed by RHH-type transcriptional regulator, proline utilization regulon repressor / proline dehydrogenase / delta 1-pyrroline-5-carboxylate dehydrogenase: putA.
  L-1-Pyrroline-3-hydroxy-5-carboxylate => L-erythro-4-Hydroxyglutamate. L-1-Pyrroline-3-hydroxy-5-carboxylate + NADP+ + 2 H2O <=> L-erythro-4-Hydroxyglutamate + NADPH + H+ (R04445, EC 1.2.1.88). Catalysed by RHH-type transcriptional regulator, proline utilization regulon repressor / proline dehydrogenase / delta 1-pyrroline-5-carboxylate dehydrogenase: putA.

This pathway is Arginine and proline metabolism - Campylobacter jejuni subsp. jejuni M1.
KEGG pathway cjm00330
Class: Metabolism > Amino acid metabolism

[Modules complete in this genome]
  Proline biosynthesis, glutamate => proline (M00015)
  Proline degradation, proline => glutamate (M00970)
